Path2Models BMID000000141833: Toluene degradation
Organism: Porphyromonas gingivalis (strain ATCC 33277 / DSM 20709 / JCM 12257)
1 reaction and 1 gene.
The model assigns no subsystems; reactions are grouped by the KEGG pathway of their KEGG reaction, so a group may be only a fragment of its pathway. Arrows are two-way because the pipeline did not curate directions.

1. R05599 (MNXR16220_i), EC 4.2.1.-
   H2O + (E)-2-benzylidenesuccinyl-CoA(5-) ⇌ 2-carboxymethyl-3-hydroxyphenylpropionyl-CoA  (intracellular)
   Genes: MetaCyc_GC9J_1209_MONOMER